bin39.mdl (vicru93/Community-scale-metabolic-modelling-in-AD): biotin biosynthesis I
Organism: an organism or community that the file does not name
5 reactions and 7 genes.
The model file names no subsystems; reactions are grouped by the subsystem or pathway that their identifiers have in BiGG, VMH, KEGG or MetaCyc, so a group may be only a fragment of its pathway.

1. 3-oxo-glutaryl-[acp] methyl ester synthase
   Malonyl-acyl-carrierprotein- + Malonyl-acp-methyl-ester <-> CO2 + ACP + 3-Ketoglutaryl-ACP-methyl-ester  (cytosol)
   Genes: bin39.fa_assembly.RAST.CDS.1503_mRNA and bin39.fa_assembly.RAST.CDS.1114 and bin39.fa_assembly.RAST.CDS.1114_mRNA and bin39.fa_assembly.RAST.CDS.1503

2. 3-oxo-glutaryl-[acp] methyl ester reductase, EC 1.1.1.100
   NADPH + H+ + 3-Ketoglutaryl-ACP-methyl-ester <-> NADP + 3-Hydroxyglutaryl-ACP-methyl-ester  (cytosol)
   Genes: bin39.fa_assembly.RAST.CDS.1502

3. RXN-11477, EC 4.2.1.59
   3-Hydroxyglutaryl-ACP-methyl-ester -> H2O + Enoylglutaryl-ACP-methyl-esters  (cytosol)
   Genes: bin39.fa_assembly.RAST.CDS.1115_mRNA and bin39.fa_assembly.RAST.CDS.1115

4. 3-oxo-pimeloyl-[acp] methyl ester reductase, EC 1.1.1.100
   NADPH + H+ + 3-Ketopimeloyl-ACP-methyl-esters <-> NADP + 3-hydroxypimeloyl-ACP-methyl-esters  (cytosol)
   Genes: bin39.fa_assembly.RAST.CDS.1502

5. RXN-11481, EC 4.2.1.59
   3-hydroxypimeloyl-ACP-methyl-esters -> H2O + Enoylpimeloyl-ACP-methyl-esters  (cytosol)
   Genes: bin39.fa_assembly.RAST.CDS.1115_mRNA and bin39.fa_assembly.RAST.CDS.1115

Genes: bin39.fa_assembly.RAST.CDS.1502, bin39.fa_assembly.RAST.CDS.1503_mRNA, bin39.fa_assembly.RAST.CDS.1114, bin39.fa_assembly.RAST.CDS.1114_mRNA, bin39.fa_assembly.RAST.CDS.1503, bin39.fa_assembly.RAST.CDS.1115_mRNA, bin39.fa_assembly.RAST.CDS.1115